Fatty Acid Metabolism in an organism or community that the file does not name
Subsystem of SRR9220524.asm1 (Gibbons-Lab/2021_microbiome_course_data), a genome-scale metabolic model of an organism or community that the file does not name. It holds 8 reactions and 2 genes.
The model file names no subsystems; reactions are grouped by the subsystem or pathway that their identifiers have in BiGG, VMH, KEGG or MetaCyc, so a group may be only a fragment of its pathway.

- ATP + 9 CoA + 7 FAD + 8 H2O + 8 NAD+ + Octadecenoate (n-C18:1) → 9 Acetyl-CoA + AMP + 7 FADH2 + 8 H+ + 8 NADH + Diphosphate in the cytosol. FAO10, encoded by k141_17_40.
- ATP + 8 CoA + 6 FAD + 7 H2O + Hexadecenoate (n-C16:1) + 7 NAD+ → 8 Acetyl-CoA + AMP + 6 FADH2 + 7 H+ + 7 NADH + Diphosphate in the cytosol. FAO11, encoded by k141_17_40.
- ATP + 8 CoA + 7 FAD + 7 H2O + Hexadecanoate (n-C16:0) + 7 NAD+ → 8 Acetyl-CoA + AMP + 7 FADH2 + 7 H+ + 7 NADH + Diphosphate in the cytosol. Fatty acid oxidation (n-C16:0), encoded by k141_17_40.
- ATP + 9 CoA + 8 FAD + 8 H2O + 8 NAD+ + Octadecanoate (n-C18:0) → 9 Acetyl-CoA + AMP + 8 FADH2 + 8 H+ + 8 NADH + Diphosphate in the cytosol. Fatty acid oxidation (octadecanoate), encoded by k141_17_40.
- 3 H+ + Malonyl CoA + 2 NADPH + Octanoate (n-C8:0) → CO2 + CoA + Decanoate (n-C10:0) + H2O + 2 NADP+ in the cytosol. Fatty acid synthase  n C100 (EC 2.3.1.85), no gene assigned.
- Decanoate (n-C10:0) + 3 H+ + Malonyl CoA + 2 NADPH → CO2 + CoA + Dodecanoate (n-C12:0) + H2O + 2 NADP+ in the cytosol. Fatty acid synthase  n C120 (EC 2.3.1.85), no gene assigned.
- Dodecanoate (n-C12:0) + 3 H+ + Malonyl CoA + 2 NADPH → CO2 + CoA + H2O + 2 NADP+ + Tetradecanoate (n-C14:0) in the cytosol. Fatty acid synthase  n C140 (EC 2.3.1.85), encoded by k141_50_11.
- ATP + 7 CoA + 6 FAD + 6 H2O + 6 NAD+ + Tetradecanoate (n-C14:0) → 7 Acetyl-CoA + AMP + 6 FADH2 + 6 H+ + 6 NADH + Diphosphate in the cytosol. Fatty acid oxidation (tetradecanoate), encoded by k141_17_40.

Genes: k141_17_40, k141_50_11